One subsystem of Lactobacillus helveticus ATCC 10386 (Tjmoutinho/Lactobacillus), a genome-scale metabolic model of Lactobacillus helveticus: 11 reactions and 13 genes.
The model file names no subsystems; reactions are grouped by the subsystem or pathway that their identifiers have in BiGG, VMH, KEGG or MetaCyc, so a group may be only a fragment of its pathway.

1. acetyl-CoA:L-serine O-acetyltransferase, EC 2.3.1.30
   Acetyl-CoA + L-Serine → CoA + O-Acetyl-L-serine  (cytosol)
   Genes: 1587_._20_._peg_._1703

2. O3-acetyl-L-serine:hydrogen-sulfide 2-amino-2-carboxyethyltransferase, EC 2.5.1.47, 2.5.1.65
   H2S + O-Acetyl-L-serine → Acetate + L-Cysteine  (cytosol)
   Genes: 1587_._20_._peg_._1221

3. L-Cysteine hydrogen-sulfide-lyase (deaminating; pyruvate-forming), EC 4.1.99.1, 4.4.1.1, 4.4.1.28
   H2O + L-Cysteine → NH3 + Pyruvate + H+ + H2S  (cytosol)
   Genes: 1587_._20_._peg_._1704

4. Methylthioadenosine methylthioribohydrolase, EC 3.2.2.16, 3.2.2.9
   H2O + 5-Methylthioadenosine ⇌ Adenine + 5-Methylthio-D-ribose  (cytosol)
   Genes: 1587_._20_._peg_._823 and 1587_._20_._peg_._823

5. S-Adenosyl-L-homocysteine homocysteinylribohydrolase, EC 3.2.2.9
   H2O + S-Adenosyl-homocysteine ⇌ Adenine + S-Ribosylhomocysteine  (cytosol)
   Genes: 1587_._20_._peg_._823 and 1587_._20_._peg_._823

6. 5-Methyltetrahydropteroyltri-L-glutamate:L-homocysteine S-methyltransferase, EC 2.1.1.14
   Homocysteine + 5-Methyltetrahydropteroyltri-L-glutamate ⇌ L-Methionine + Tetrahydropteroyltri-L-glutamate  (cytosol)
   Genes: 1587_._20_._peg_._1718 or 1587_._20_._peg_._1719

7. ATP:L-methionine S-adenosyltransferase, EC 2.5.1.6
   H2O + ATP + L-Methionine → Phosphate + PPi + S-Adenosyl-L-methionine + H+  (cytosol)
   Genes: 1587_._20_._peg_._1553

8. S-Adenosyl-L-methionine:L-homocysteine S-methyltransferase, EC 2.1.1.10
   S-Adenosyl-L-methionine + Homocysteine → S-Adenosyl-homocysteine + L-Methionine + H+  (cytosol)
   Genes: 1587_._20_._peg_._1087

9. 2-keto-4-methylthiobutyrate transamination, EC 2.6.1.5, 2.6.1.57
   L-Glutamate + 4-methylthio 2-oxobutyrate ⇌ 2-Oxoglutarate + L-Methionine  (cytosol)
   Genes: 1587_._20_._peg_._534

10. 3-Mercaptolactate:NAD+ oxidoreductase, EC 1.1.1.27
   NAD + 3-Mercaptolactate ⇌ NADH + H+ + Mercaptopyruvate  (cytosol)
   Genes: 1587_._20_._peg_._1416 or 1587_._20_._peg_._280 or 1587_._20_._peg_._919

11. Succinyl-CoA:L-homoserine O-succinyltransferase, EC 2.3.1.46
   Succinyl-CoA + L-Homoserine → CoA + O-Succinyl-L-homoserine  (cytosol)
   Genes: 1587_._20_._peg_._1220

Subsystem: Cysteine and methionine metabolism